# Biosynthesis of secondary metabolites - Lysobacter yananisis (part 2 of 3)
KEGG pathway lya01110
Organism: Lysobacter yananisis (Prokaryotes > Bacteria > other Gammaproteobacteria > Lysobacter)
Projected from a reference pathway through KEGG orthologs, so not all of it need apply to this organism.

[Ubiquinone biosynthesis, prokaryotes, chorismate (+ polyprenyl-PP) => ubiquinol (module M00117, partly present)]
8) 5-Methoxy-2-methyl-3-(all-trans-polyprenyl)benzene-1,4-diol <=> 3-Demethylubiquinol. 5-Methoxy-2-methyl-3-(all-trans-polyprenyl)benzene-1,4-diol + Reduced acceptor + Oxygen <=> 3-Demethylubiquinol + Acceptor + H2O (R12067, EC 1.14.99.60). Catalysed by 3-demethoxyubiquinol 3-hydroxylase: RDV84_13465; 3-demethoxyubiquinol 3-hydroxylase: coq7 (RDV84_11720), RDV84_22495.
9) 3-Demethylubiquinol <=> Ubiquinol. S-Adenosyl-L-methionine + 3-Demethylubiquinol <=> S-Adenosyl-L-homocysteine + Ubiquinol (R12657, EC 2.1.1.64). Catalysed by 2-polyprenyl-6-hydroxyphenyl methylase / 3-demethylubiquinone-9 3-methyltransferase: ubiG.

[Pantothenate biosynthesis, valine/L-aspartate => pantothenate (module M00119, partly present)]
1) L-Valine <=> 3-Methyl-2-oxobutanoic acid. Reaction R01214 (RDV84_01520, RDV84_02435), as in step 5 of module M00019.
2) 3-Methyl-2-oxobutanoic acid <=> 2-Dehydropantoate. 5,10-Methylenetetrahydrofolate + 3-Methyl-2-oxobutanoic acid + H2O <=> Tetrahydrofolate + 2-Dehydropantoate (R01226, EC 2.1.2.11). Catalysed by 3-methyl-2-oxobutanoate hydroxymethyltransferase: panB (RDV84_16690).
3) 2-Dehydropantoate <=> (R)-Pantoate. Reaction R02472. No gene is listed for this step.
4) New starting compound: L-Aspartate <=> beta-Alanine. L-Aspartate <=> beta-Alanine + CO2 (R00489, EC 4.1.1.11). Catalysed by aspartate 1-decarboxylase: RDV84_16700.
5) (R)-Pantoate + beta-Alanine <=> Pantothenate. ATP + (R)-Pantoate + beta-Alanine <=> AMP + Diphosphate + Pantothenate (R02473, EC 6.3.2.1). Catalysed by pantoate--beta-alanine ligase: panC (RDV84_16695).

[Ornithine-ammonia cycle (module M00978, partly present)]
1) Ammonia <=> L-Glutamine. ATP + L-Glutamate + Ammonia <=> ADP + Orthophosphate + L-Glutamine (R00253, EC 6.3.1.2). Catalysed by glutamine synthetase: glnA (RDV84_07760).
2) L-Glutamine <=> Carbamoyl phosphate. 2 ATP + L-Glutamine + HCO3- + H2O <=> 2 ADP + Orthophosphate + L-Glutamate + Carbamoyl phosphate (R00575, EC 6.3.5.5). Catalysed by carbamoyl-phosphate synthase large subunit: carB (RDV84_21010); carbamoyl-phosphate synthase small subunit: carA (RDV84_21020).
3) Carbamoyl phosphate <=> L-Citrulline. Reaction R01398. No gene is listed for this step.
4) L-Citrulline <=> N-(L-Arginino)succinate. ATP + L-Citrulline + L-Aspartate <=> AMP + Diphosphate + N-(L-Arginino)succinate (R01954, EC 6.3.4.5). Catalysed by argininosuccinate synthase: RDV84_22890.
5) N-(L-Arginino)succinate <=> L-Arginine. N-(L-Arginino)succinate <=> Fumarate + L-Arginine (R01086, EC 4.3.2.1). Catalysed by argininosuccinate lyase: argH (RDV84_22860).
6) L-Arginine <=> CO2 + Ammonia. Reaction R13308. No gene is listed for this step.

[Phenylalanine biosynthesis, chorismate => phenylpyruvate => phenylalanine (module M00024, partly present)]
1) Chorismate <=> Prephenate (R01715, EC 5.4.99.5). Catalysed by chorismate mutase: aroQ (RDV84_17920); chorismate mutase / prephenate dehydratase: pheA (RDV84_17545).
2) Prephenate <=> Phenylpyruvate. Prephenate <=> Phenylpyruvate + H2O + CO2 (R01373, EC 4.2.1.51). Catalysed by chorismate mutase / prephenate dehydratase: pheA.
3) Phenylpyruvate <=> L-Phenylalanine. L-Phenylalanine + 2-Oxoglutarate <=> Phenylpyruvate + L-Glutamate (R00694, EC 2.6.1.1, 2.6.1.9). Catalysed by aspartate aminotransferase: RDV84_14190; histidinol-phosphate aminotransferase: hisC.

[C10-C20 isoprenoid biosynthesis, bacteria (module M00364, partly present)]
1) Dimethylallyl diphosphate + Isopentenyl diphosphate <=> Geranyl diphosphate. Dimethylallyl diphosphate + Isopentenyl diphosphate <=> Diphosphate + Geranyl diphosphate (R01658, EC 2.5.1.1). Catalysed by farnesyl diphosphate synthase: ispA (RDV84_15755).
2) Geranyl diphosphate + Isopentenyl diphosphate <=> trans,trans-Farnesyl diphosphate. Geranyl diphosphate + Isopentenyl diphosphate <=> Diphosphate + trans,trans-Farnesyl diphosphate (R02003, EC 2.5.1.10). Catalysed by farnesyl diphosphate synthase: ispA.
3) trans,trans-Farnesyl diphosphate + Isopentenyl diphosphate <=> Geranylgeranyl diphosphate. Reaction R02061. No gene is listed for this step.

[Further reactions]
3-Oxo-OPC8-CoA <=> OPC6-CoA. OPC6-CoA + Acetyl-CoA <=> CoA + 3-Oxo-OPC8-CoA (R07891, EC 2.3.1.16). Catalysed by acetyl-CoA acyltransferase: RDV84_17855.
3-Oxo-OPC6-CoA <=> OPC4-CoA. OPC4-CoA + Acetyl-CoA <=> CoA + 3-Oxo-OPC6-CoA (R07895, EC 2.3.1.16). Catalysed by acetyl-CoA acyltransferase: RDV84_17855.
3-Oxo-OPC4-CoA <=> (+)-7-Isojasmonic acid CoA. (+)-7-Isojasmonic acid CoA + Acetyl-CoA <=> CoA + 3-Oxo-OPC4-CoA (R07899, EC 2.3.1.16). Catalysed by acetyl-CoA acyltransferase: RDV84_17855.
Acetyl-CoA <=> Acetoacetyl-CoA. 2 Acetyl-CoA <=> CoA + Acetoacetyl-CoA (R00238, EC 2.3.1.16, 2.3.1.9). Catalysed by acetyl-CoA C-acetyltransferase: RDV84_08195, RDV84_22275; acetyl-CoA acyltransferase: RDV84_17855.
Chorismate <=> Isochorismate (R01717, EC 5.4.4.2). Catalysed by isochorismate synthase: RDV84_19230.
1,4-Dihydroxy-2-naphthoyl-CoA <=> 1,4-Dihydroxy-2-naphthoate. 1,4-Dihydroxy-2-naphthoyl-CoA + H2O <=> 1,4-Dihydroxy-2-naphthoate + CoA (R07262, EC 3.1.2.28). Catalysed by 1,4-dihydroxy-2-naphthoyl-CoA hydrolase: RDV84_07575.
2-Phosphoglycolate <=> Glycolate. 2-Phosphoglycolate + H2O <=> Glycolate + Orthophosphate (R01334, EC 3.1.3.18). Catalysed by phosphoglycolate phosphatase: RDV84_01730.
Glycolate + Oxygen <=> Glyoxylate + Hydrogen peroxide (R00475, EC 1.1.3.15). Catalysed by glycolate dehydrogenase iron-sulfur subunit: RDV84_11725.
Hydrogen peroxide <=> Oxygen. 2 Hydrogen peroxide <=> Oxygen + 2 H2O (R00009, EC 1.11.1.6). Catalysed by catalase: RDV84_07495, RDV84_14360, RDV84_16405.
Glycine <=> L-Serine. 5,10-Methylenetetrahydrofolate + Glycine + H2O <=> Tetrahydrofolate + L-Serine (R00945, EC 2.1.2.1). Catalysed by glycine hydroxymethyltransferase: glyA (RDV84_12175).
Hydroxypyruvate <=> D-Glycerate. D-Glycerate + NAD+ <=> Hydroxypyruvate + NADH + H+ (R01388, EC 1.1.1.81). Catalysed by glyoxylate/hydroxypyruvate/2-ketogluconate reductase: RDV84_21475.
Hydroxypyruvate <=> D-Glycerate. D-Glycerate + NADP+ <=> Hydroxypyruvate + NADPH + H+ (R01392, EC 1.1.1.79, 1.1.1.81). Catalysed by glyoxylate/hydroxypyruvate/2-ketogluconate reductase: RDV84_21475.
D-Glycerate <=> 3-Phospho-D-glycerate. ATP + D-Glycerate <=> ADP + 3-Phospho-D-glycerate (R01514, EC 2.7.1.31). Catalysed by D-glycerate 3-kinase: RDV84_00955.
Glycine <=> Ammonia. Glycine + Tetrahydrofolate + NAD+ <=> 5,10-Methylenetetrahydrofolate + Ammonia + CO2 + NADH + H+ (R01221, EC 1.4.1.27). Catalysed by glycine cleavage system P protein (glycine dehydrogenase): gcvP (RDV84_24445); dihydrolipoyl dehydrogenase: lpdA (RDV84_03105), lpdA (RDV84_18755); glycine cleavage system T protein (aminomethyltransferase): gcvT (RDV84_01295); glycine cleavage system H protein: gcvH (RDV84_01285).
Demethylmenaquinol <=> Menaquinol. Demethylmenaquinol + S-Adenosyl-L-methionine <=> Menaquinol + S-Adenosyl-L-homocysteine (R09736, EC 2.1.1.163). Catalysed by demethylmenaquinone methyltransferase / 2-methoxy-6-polyprenyl-1,4-benzoquinol methylase: ubiE.
D-Fructose 6-phosphate <=> D-Mannose 6-phosphate. D-Mannose 6-phosphate <=> D-Fructose 6-phosphate (R00772, EC 5.3.1.8). Catalysed by mannose-1-phosphate guanylyltransferase / mannose-6-phosphate isomerase: RDV84_11870.
D-Mannose 6-phosphate <=> D-Mannose 1-phosphate (R01818, EC 5.4.2.8). Catalysed by phosphomannomutase / phosphoglucomutase: RDV84_05345.
D-Mannose 1-phosphate <=> GDP-mannose. GTP + D-Mannose 1-phosphate <=> Diphosphate + GDP-mannose (R00885, EC 2.7.7.13). Catalysed by mannose-1-phosphate guanylyltransferase / mannose-6-phosphate isomerase: RDV84_11870.
Anthraniloyl-CoA <=> 2-Methylquinolin-4-ol. Anthraniloyl-CoA + 2 Malonyl-CoA <=> 2-Methylquinolin-4-ol + 3 CO2 + 3 CoA (R12049, EC 2.3.1.-). Catalysed by acyl carrier protein: RDV84_08505, RDV84_10930, RDV84_21640, RDV84_22815, acpP (RDV84_23630).
Indoleglycerol phosphate <=> Indole. Indoleglycerol phosphate <=> Indole + D-Glyceraldehyde 3-phosphate (R02340, EC 4.2.1.20). Catalysed by tryptophan synthase alpha chain: trpA; tryptophan synthase beta chain: trpB.
L-Methionine <=> S-Adenosyl-L-methionine. Orthophosphate + Diphosphate + S-Adenosyl-L-methionine <=> ATP + L-Methionine + H2O (R00177, EC 2.5.1.6). Catalysed by S-adenosylmethionine synthetase: metK (RDV84_01430).
L-4-Hydroxyphenylglycine + L-Arginine + L-Serine <=> Nocardicin G. 5 ATP + 3 L-4-Hydroxyphenylglycine + L-Arginine + L-Serine + H2O <=> 5 AMP + 5 Diphosphate + Nocardicin G + L-4-Hydroxyphenylglycyl-L-arginine (R10880). Catalysed by MbtH protein: RDV84_14430.
Starch <=> Maltodextrin. Starch + n H2O <=> (n+1) Maltodextrin (R11261, EC 3.2.1.68). Catalysed by isoamylase: RDV84_20455.
L-Arogenate <=> L-Phenylalanine. L-Arogenate <=> L-Phenylalanine + H2O + CO2 (R00691, EC 4.2.1.51). Catalysed by chorismate mutase / prephenate dehydratase: pheA.
O-Acetyl-L-serine + Hydrogen sulfide <=> L-Cysteine. O-Acetyl-L-serine + Hydrogen sulfide <=> L-Cysteine + Acetate (R00897, EC 2.5.1.47). Catalysed by cysteine synthase: cysK (RDV84_00620), cysK (RDV84_01680).
L-Glutamate + L-Cysteine => gamma-L-Glutamyl-L-cysteine. ATP + L-Glutamate + L-Cysteine <=> ADP + Orthophosphate + gamma-L-Glutamyl-L-cysteine (R00894, EC 6.3.2.2). Catalysed by glutamate---cysteine ligase: RDV84_04905.
trans,trans-Farnesyl diphosphate <=> di-trans,poly-cis-Undecaprenyl diphosphate. trans,trans-Farnesyl diphosphate + 8 Isopentenyl diphosphate <=> di-trans,poly-cis-Undecaprenyl diphosphate + 8 Diphosphate (R06447, EC 2.5.1.31). Catalysed by undecaprenyl diphosphate synthase: uppS (RDV84_15850).
trans,trans-Farnesyl diphosphate <=> all-trans-Octaprenyl diphosphate. trans,trans-Farnesyl diphosphate + 5 Isopentenyl diphosphate <=> all-trans-Octaprenyl diphosphate + 5 Diphosphate (R09248, EC 2.5.1.90). Catalysed by octaprenyl-diphosphate synthase: RDV84_14280.
Acyl-carrier protein + Malonyl-CoA <=> Malonyl-[acyl-carrier protein]. Malonyl-CoA + Acyl-carrier protein <=> CoA + Malonyl-[acyl-carrier protein] (R01626, EC 2.3.1.39). Catalysed by [acyl-carrier-protein] S-malonyltransferase: fabD (RDV84_23640).
Acetyl-CoA <=> Malonyl-CoA. ATP + Acetyl-CoA + HCO3- <=> ADP + Orthophosphate + Malonyl-CoA (R00742, EC 6.4.1.2). Catalysed by acetyl-CoA carboxylase, biotin carboxylase subunit: accC (RDV84_02680); acetyl-CoA carboxylase carboxyl transferase subunit alpha: RDV84_15785; acetyl-CoA carboxylase carboxyl transferase subunit beta: accD (RDV84_21440); acetyl-CoA carboxylase biotin carboxyl carrier protein: accB (RDV84_02675).
Acetate <=> Acetyl-CoA. ATP + Acetate + CoA <=> AMP + Diphosphate + Acetyl-CoA (R00235, EC 6.2.1.1). Catalysed by acetyl-CoA synthetase: acs (RDV84_05755).
Propanoyl-CoA + Acetyl-CoA <=> 2-Methylacetoacetyl-CoA. Propanoyl-CoA + Acetyl-CoA <=> CoA + 2-Methylacetoacetyl-CoA (R00927, EC 2.3.1.16). Catalysed by acetyl-CoA acyltransferase: RDV84_17855.
cis-beta-D-Glucosyl-2-hydroxycinnamate <=> cis-2-Hydroxycinnamate. cis-beta-D-Glucosyl-2-hydroxycinnamate + H2O <=> cis-2-Hydroxycinnamate + D-Glucose (R04998, EC 3.2.1.21). Catalysed by beta-glucosidase: RDV84_07810, RDV84_19750.
Malonyl-CoA <=> Dodecanoyl-[acyl-carrier protein]. Malonyl-CoA + Acetyl-CoA <=> Dodecanoyl-[acyl-carrier protein] (R11671). Catalysed by 3-oxoacyl-[acyl-carrier protein] reductase: fabG (RDV84_08540), RDV84_10555, RDV84_19060, RDV84_21245, fabG (RDV84_23635); [acyl-carrier-protein] S-malonyltransferase: fabD.
L-Aspartate <=> Oxaloacetate. L-Aspartate + 2-Oxoglutarate <=> Oxaloacetate + L-Glutamate (R00355, EC 2.6.1.1). Catalysed by aspartate aminotransferase: RDV84_14190.
Pyruvate <=> Phosphoenolpyruvate. ATP + Pyruvate + H2O <=> AMP + Phosphoenolpyruvate + Orthophosphate (R00199, EC 2.7.9.2). Catalysed by pyruvate, water dikinase: ppsA (RDV84_18020).
Pyruvate <=> Phosphoenolpyruvate. ATP + Pyruvate <=> ADP + Phosphoenolpyruvate (R00200, EC 2.7.1.40). Catalysed by pyruvate kinase: pyk (RDV84_01710).
Pyruvate <=> Acetyl-CoA. Pyruvate + CoA + NAD+ <=> Acetyl-CoA + CO2 + NADH + H+ (R00209, EC 1.2.1.104). Catalysed by pyruvate dehydrogenase E1 component: aceE (RDV84_09415); dihydrolipoyl dehydrogenase: lpdA; pyruvate dehydrogenase E2 component (dihydrolipoyllysine-residue acetyltransferase): RDV84_03115.
Oxaloacetate <=> Phosphoenolpyruvate. GTP + Oxaloacetate <=> GDP + Phosphoenolpyruvate + CO2 (R00431, EC 4.1.1.32). Catalysed by phosphoenolpyruvate carboxykinase (GTP): RDV84_01185.
Oxaloacetate <=> Phosphoenolpyruvate. ITP + Oxaloacetate <=> IDP + Phosphoenolpyruvate + CO2 (R00726, EC 4.1.1.32). Catalysed by phosphoenolpyruvate carboxykinase (GTP): RDV84_01185.
Sinapyl alcohol <=> Syringyl lignin (R03919, EC 1.11.1.21). Catalysed by catalase-peroxidase: katG (RDV84_12720), katG (RDV84_16395).
L-Tyrosine <=> 3-(4-Hydroxyphenyl)pyruvate. L-Tyrosine + 2-Oxoglutarate <=> 3-(4-Hydroxyphenyl)pyruvate + L-Glutamate (R00734, EC 2.6.1.1, 2.6.1.9). Catalysed by aspartate aminotransferase: RDV84_14190; histidinol-phosphate aminotransferase: hisC.
Coniferyl alcohol <=> Guaiacyl lignin (R02596, EC 1.11.1.21). Catalysed by catalase-peroxidase: katG.
4-Coumaryl alcohol <=> p-Hydroxyphenyl lignin (R04007, EC 1.11.1.21). Catalysed by catalase-peroxidase: katG.
Dimethylallyl diphosphate <=> tRNA containing 6-isopentenyladenosine. Dimethylallyl diphosphate + tRNA adenine <=> Diphosphate + tRNA containing 6-isopentenyladenosine (R01122, EC 2.5.1.75). Catalysed by tRNA dimethylallyltransferase: miaA (RDV84_24640).
Dimethylallyl diphosphate <=> 1-Hydroxy-2-methyl-2-butenyl 4-diphosphate. Dimethylallyl diphosphate + 2 Oxidized ferredoxin + H2O <=> 1-Hydroxy-2-methyl-2-butenyl 4-diphosphate + 2 Reduced ferredoxin + 2 H+ (R08210, EC 1.17.7.4). Catalysed by 4-hydroxy-3-methylbut-2-en-1-yl diphosphate reductase: ispH.
Menaquinone <=> Menaquinol. Menaquinone + H+ + NADH <=> Menaquinol + NAD+ (R02964, EC 1.6.5.2). Catalysed by NAD(P)H dehydrogenase (quinone): RDV84_18715, RDV84_24600; NAD(P)H dehydrogenase (quinone): wrbA (RDV84_01220), wrbA (RDV84_13765).
Isochorismate <=> (2S,3S)-2,3-Dihydro-2,3-dihydroxybenzoate. Isochorismate + H2O <=> (2S,3S)-2,3-Dihydro-2,3-dihydroxybenzoate + Pyruvate (R03037, EC 3.3.2.1). Catalysed by bifunctional isochorismate lyase / aryl carrier protein: RDV84_19240.
(2S,3S)-2,3-Dihydro-2,3-dihydroxybenzoate <=> 2,3-Dihydroxybenzoate. (2S,3S)-2,3-Dihydro-2,3-dihydroxybenzoate + NAD+ <=> 2,3-Dihydroxybenzoate + NADH + H+ (R01505, EC 1.3.1.28). Catalysed by 2,3-dihydro-2,3-dihydroxybenzoate dehydrogenase: RDV84_19255.
2,3-Dihydroxybenzoate <=> Enterochelin. 6 ATP + 3 2,3-Dihydroxybenzoate + 3 L-Serine <=> Enterochelin + 6 AMP + 6 Diphosphate (R07644, EC 6.3.2.14). Catalysed by bifunctional isochorismate lyase / aryl carrier protein: RDV84_19240; enterobactin synthetase component D / holo-[acyl-carrier protein] synthase: RDV84_06455; 2,3-dihydroxybenzoate---[aryl-carrier protein] ligase: RDV84_19235; L-serine---[L-seryl-carrier protein] ligase: RDV84_08855.
Phylloquinol <=> Phylloquinone. Phylloquinone + NADH + H+ <=> Phylloquinol + NAD+ (R03816, EC 1.6.5.2). Catalysed by NAD(P)H dehydrogenase (quinone): RDV84_18715, RDV84_24600; NAD(P)H dehydrogenase (quinone): wrbA.
L-Valine <=> 3-Methyl-2-oxobutanoic acid. L-Valine + Pyruvate <=> 3-Methyl-2-oxobutanoic acid + L-Alanine (R01215, EC 2.6.1.66). Catalysed by alanine-synthesizing transaminase: RDV84_09330.
L-Valine <=> 3-Methyl-2-oxobutanoic acid. L-Valine + H2O + NAD+ <=> 3-Methyl-2-oxobutanoic acid + Ammonia + NADH + H+ (R01434, EC 1.4.1.9). Catalysed by leucine dehydrogenase: RDV84_22255.
L-Isoleucine <=> (S)-3-Methyl-2-oxopentanoic acid. L-Isoleucine + NAD+ + H2O <=> (S)-3-Methyl-2-oxopentanoic acid + Ammonia + NADH + H+ (R02196, EC 1.4.1.9). Catalysed by leucine dehydrogenase: RDV84_22255.
2-Oxoglutarate <=> Succinyl-CoA. 2-Oxoglutarate + CoA + NAD+ <=> Succinyl-CoA + CO2 + NADH + H+ (R08549, EC 1.2.1.105). Catalysed by 2-oxoglutarate dehydrogenase E1 component: RDV84_18765; dihydrolipoyl dehydrogenase: lpdA; 2-oxoglutarate dehydrogenase E2 component (dihydrolipoamide succinyltransferase): sucB (RDV84_18760).
L-Glutamate <=> 2-Oxoglutarate. 2 L-Glutamate + NADP+ <=> L-Glutamine + 2-Oxoglutarate + NADPH + H+ (R00114, EC 1.4.1.13). Catalysed by glutamate synthase (NADPH) large chain: gltB (RDV84_06140); glutamate synthase (NADPH) small chain: RDV84_06145.
L-Glutamate <=> L-Glutamyl 5-phosphate. ATP + L-Glutamate <=> ADP + L-Glutamyl 5-phosphate (R00239, EC 2.7.2.11). Catalysed by glutamate 5-kinase: proB (RDV84_22855).
L-Glutamate <=> N-Acetyl-L-glutamate. Acetyl-CoA + L-Glutamate <=> CoA + N-Acetyl-L-glutamate (R00259, EC 2.3.1.1). Catalysed by amino-acid N-acetyltransferase: arsN2 (RDV84_04490); bifunctional N-acetylglutamate synthase/kinase: RDV84_22880.
N-Acetyl-L-glutamate <=> N-Acetyl-L-glutamate 5-phosphate. ATP + N-Acetyl-L-glutamate <=> ADP + N-Acetyl-L-glutamate 5-phosphate (R02649, EC 2.7.2.8). Catalysed by bifunctional N-acetylglutamate synthase/kinase: RDV84_22880.
L-Glutamate + L-Aspartate 4-semialdehyde <=> 2-Oxoglutarate + L-2,4-Diaminobutanoate (R06977, EC 2.6.1.76). Catalysed by diaminobutyrate-2-oxoglutarate transaminase: ectB (RDV84_21615).
Uroporphyrinogen I <=> Coproporphyrinogen I. Uroporphyrinogen I <=> Coproporphyrinogen I + 4 CO2 (R04972, EC 4.1.1.37). Catalysed by uroporphyrinogen decarboxylase: hemE.
Heme <=> Heme O. Heme + H2O + trans,trans-Farnesyl diphosphate <=> Heme O + Diphosphate (R07411, EC 2.5.1.141). Catalysed by heme o synthase: RDV84_05135.
Heme O <=> Heme A. Heme O + H2O + 2 Acceptor <=> Heme A + 2 Reduced acceptor (R07412, EC 1.17.99.9). Catalysed by heme a synthase: RDV84_05140.
Heme <=> Biliverdin-IX-delta. Heme + 3 Reduced acceptor + 3 Oxygen <=> Biliverdin-IX-delta + CO + Fe2+ + 3 Acceptor + 3 H2O (R11816, EC 1.14.99.58). Catalysed by heme oxygenase (biliverdin-IX-beta and delta-forming): RDV84_19650, RDV84_20200.
3-Phospho-D-glycerate <=> 3-Phospho-D-glyceroyl phosphate. ATP + 3-Phospho-D-glycerate <=> ADP + 3-Phospho-D-glyceroyl phosphate (R01512, EC 2.7.2.3). Catalysed by phosphoglycerate kinase: RDV84_01735.
3-Phospho-D-glycerate <=> 3-Phosphonooxypyruvate. 3-Phospho-D-glycerate + NAD+ <=> 3-Phosphonooxypyruvate + NADH + H+ (R01513, EC 1.1.1.95). Catalysed by D-3-phosphoglycerate dehydrogenase / 2-oxoglutarate reductase: serA (RDV84_25405).
L-Serine <=> Pyruvate. L-Serine <=> Pyruvate + Ammonia (R00220, EC 4.3.1.17, 4.3.1.19). Catalysed by L-serine dehydratase: RDV84_01030; threonine dehydratase: RDV84_02440, RDV84_07425.
O-Phospho-L-serine <=> 3-Phosphonooxypyruvate. O-Phospho-L-serine + 2-Oxoglutarate <=> 3-Phosphonooxypyruvate + L-Glutamate (R04173, EC 2.6.1.52). Catalysed by phosphoserine aminotransferase: serC (RDV84_17540).
L-Serine <=> L-Cysteine. L-Serine + Hydrogen sulfide <=> L-Cysteine + H2O (R00891, EC 4.2.1.22). Catalysed by cystathionine beta-synthase: RDV84_11780.
L-Serine <=> L-Cystathionine. L-Serine + L-Homocysteine <=> L-Cystathionine + H2O (R01290, EC 4.2.1.22). Catalysed by cystathionine beta-synthase: RDV84_11780.
L-Cystathionine <=> L-Cysteine. L-Cystathionine + H2O <=> L-Cysteine + Ammonia + 2-Oxobutanoate (R01001, EC 4.4.1.1). Catalysed by cystathionine gamma-lyase: RDV84_11785.
L-Cystathionine <=> L-Homocysteine. L-Cystathionine + H2O <=> L-Homocysteine + Ammonia + Pyruvate (R01286, EC 4.4.1.13). Catalysed by cysteine-S-conjugate beta-lyase: RDV84_03320.
L-Homocysteine <=> L-Methionine. 5-Methyltetrahydrofolate + L-Homocysteine <=> Tetrahydrofolate + L-Methionine (R00946, EC 2.1.1.13). Catalysed by 5-methyltetrahydrofolate--homocysteine methyltransferase: metH (RDV84_18895), RDV84_18900.
2-(2'-Methylthio)ethylmalic acid <=> 3-(2'-Methylthio)ethylmalic acid (R08620, EC 4.2.1.170). Catalysed by 3-isopropylmalate/(R)-2-methylmalate dehydratase large subunit: leuC.
2-Oxo-5-methylthiopentanoic acid <=> Homomethionine. 2-Oxo-5-methylthiopentanoic acid + L-Amino acid <=> Homomethionine + 2-Oxo acid (R08622, EC 2.6.1.-). Catalysed by branched-chain amino acid aminotransferase: RDV84_01520, RDV84_02435.
L-Homocysteine <=> L-Methionine. 5-Methyltetrahydropteroyltri-L-glutamate + L-Homocysteine <=> Tetrahydropteroyltri-L-glutamate + L-Methionine (R04405, EC 2.1.1.14). Catalysed by 5-methyltetrahydropteroyltriglutamate--homocysteine methyltransferase: metE (RDV84_01785).
2-Phospho-D-glycerate <=> Phosphoenolpyruvate. 2-Phospho-D-glycerate <=> Phosphoenolpyruvate + H2O (R00658, EC 4.2.1.11). Catalysed by enolase 1/2/3: eno (RDV84_24750).
2-Phospho-D-glycerate <=> 3-Phospho-D-glycerate (R01518, EC 5.4.2.12). Catalysed by 2,3-bisphosphoglycerate-independent phosphoglycerate mutase: gpmI (RDV84_05245).
Ammonia <=> L-Glutamine. L-Glutamine + H2O <=> L-Glutamate + Ammonia (R00256, EC 6.3.5.5). Catalysed by carbamoyl-phosphate synthase large subunit: carB; carbamoyl-phosphate synthase small subunit: carA.
L-Proline <=> (S)-1-Pyrroline-5-carboxylate. L-Proline + NAD+ <=> (S)-1-Pyrroline-5-carboxylate + NADH + H+ (R01248, EC 1.5.1.2). Catalysed by pyrroline-5-carboxylate reductase: proC (RDV84_00920).
L-Proline <=> (S)-1-Pyrroline-5-carboxylate. L-Proline + NADP+ <=> (S)-1-Pyrroline-5-carboxylate + NADPH + H+ (R01251, EC 1.5.1.2). Catalysed by pyrroline-5-carboxylate reductase: proC.
L-Proline <=> (S)-1-Pyrroline-5-carboxylate. L-Proline + Quinone <=> (S)-1-Pyrroline-5-carboxylate + Hydroquinone (R01253, EC 1.5.5.2). Catalysed by RHH-type transcriptional regulator, proline utilization regulon repressor / proline dehydrogenase / delta 1-pyrroline-5-carboxylate dehydrogenase: putA (RDV84_05185).
ATP + Glycerol <=> ADP + sn-Glycerol 3-phosphate (R00847, EC 2.7.1.30). Catalysed by glycerol kinase: glpK (RDV84_02480).
Links Triacylglycerol and 1,2-Diacyl-sn-glycerol. Triacylglycerol + H2O <=> 1,2-Diacyl-sn-glycerol + Fatty acid (R02250, EC 3.1.1.3). Catalysed by triacylglycerol lipase: RDV84_00935.
CDP-diacylglycerol <=> Phosphatidylserine. CDP-diacylglycerol + L-Serine <=> CMP + Phosphatidylserine (R01800, EC 2.7.8.8). Catalysed by CDP-diacylglycerol---serine O-phosphatidyltransferase: pssA (RDV84_11990), RDV84_18115.
Phosphatidylserine <=> Phosphatidylethanolamine. Phosphatidylserine <=> Phosphatidylethanolamine + CO2 (R02055, EC 4.1.1.65). Catalysed by phosphatidylserine decarboxylase: asd (RDV84_21495).
Phosphatidate <=> CDP-diacylglycerol. CTP + Phosphatidate <=> Diphosphate + CDP-diacylglycerol (R01799, EC 2.7.7.41). Catalysed by phosphatidate cytidylyltransferase: RDV84_02720, RDV84_15845.
Phosphatidylcholine <=> 1,2-Diacyl-sn-glycerol. Phosphatidylcholine + H2O <=> 1,2-Diacyl-sn-glycerol + Choline phosphate (R01312, EC 3.1.4.3). Catalysed by phospholipase C: RDV84_22485, RDV84_24425.
1,2-Diacyl-sn-glycerol <=> Phosphatidate. ATP + 1,2-Diacyl-sn-glycerol <=> ADP + Phosphatidate (R02240, EC 2.7.1.107). Catalysed by diacylglycerol kinase (ATP): RDV84_13345.
Links Triacylglycerol and 1,2-Diacyl-sn-glycerol. Triacylglycerol + CoA <=> 1,2-Diacyl-sn-glycerol + Acyl-CoA (R02251, EC 2.3.1.20). Catalysed by wax synthase / diacylglycerol O-acyltransferase: RDV84_19180.
Phosphatidylcholine <=> (9Z,12Z,15Z)-Octadecatrienoic acid. Phosphatidylcholine + H2O <=> 1-Acyl-sn-glycero-3-phosphocholine + (9Z,12Z,15Z)-Octadecatrienoic acid (R07859, EC 3.1.1.4). Catalysed by phospholipase A1/A2: RDV84_17155.
Phosphatidylcholine <=> (9Z,12Z,15Z)-Octadecatrienoic acid. Phosphatidylcholine + H2O <=> 2-Acyl-sn-glycero-3-phosphocholine + (9Z,12Z,15Z)-Octadecatrienoic acid (R07860, EC 3.1.1.32). Catalysed by phospholipase A1/A2: RDV84_17155.
Phosphatidylethanolamine <=> 1,2-Diacyl-sn-glycerol. Phosphatidylethanolamine + H2O <=> 1,2-Diacyl-sn-glycerol + Ethanolamine phosphate (R02052, EC 3.1.4.3). Catalysed by phospholipase C: RDV84_22485, RDV84_24425.
Phosphatidylethanolamine <=> Phosphatidyl-N-methylethanolamine. S-Adenosyl-L-methionine + Phosphatidylethanolamine <=> S-Adenosyl-L-homocysteine + Phosphatidyl-N-methylethanolamine (R02056, EC 2.1.1.17). Catalysed by phosphatidylethanolamine/phosphatidyl-N-methylethanolamine N-methyltransferase: RDV84_11465, RDV84_24190.
Phosphatidyl-N-methylethanolamine <=> Phosphatidyl-N-dimethylethanolamine. S-Adenosyl-L-methionine + Phosphatidyl-N-methylethanolamine <=> S-Adenosyl-L-homocysteine + Phosphatidyl-N-dimethylethanolamine (R03424, EC 2.1.1.71). Catalysed by phosphatidylethanolamine/phosphatidyl-N-methylethanolamine N-methyltransferase: RDV84_11465, RDV84_24190.
Phosphatidyl-N-dimethylethanolamine <=> Phosphatidylcholine. S-Adenosyl-L-methionine + Phosphatidyl-N-dimethylethanolamine <=> S-Adenosyl-L-homocysteine + Phosphatidylcholine (R01320, EC 2.1.1.71). Catalysed by phosphatidylethanolamine/phosphatidyl-N-methylethanolamine N-methyltransferase: RDV84_11465, RDV84_24190.
ADP <=> ATP. ATP + NDP <=> ADP + Nucleoside triphosphate (R00331, EC 2.7.4.6). Catalysed by nucleoside-diphosphate kinase: ndk (RDV84_17870).
L-Glutamate 5-semialdehyde <=> L-Glutamyl 5-phosphate. L-Glutamate 5-semialdehyde + Orthophosphate + NADP+ <=> L-Glutamyl 5-phosphate + NADPH + H+ (R03313, EC 1.2.1.41). Catalysed by glutamate-5-semialdehyde dehydrogenase: RDV84_22850.
N-Acetyl-L-glutamate 5-semialdehyde <=> N-Acetyl-L-glutamate 5-phosphate. N-Acetyl-L-glutamate 5-semialdehyde + Orthophosphate + NADP+ <=> N-Acetyl-L-glutamate 5-phosphate + NADPH + H+ (R03443, EC 1.2.1.38). Catalysed by N-acetyl-gamma-glutamyl-phosphate reductase: argC (RDV84_22870).
